blankName (saracardoso/Metabolic_Models): Transport reactions (part 15 of 23)
Organism: Homo sapiens
4034 reactions and 586 genes.

2475. Export of Triglyceride
   TAG-VLDL pool [cytosol] → TAG-VLDL pool [extracellular] Closed in the default model.

2476. TAG-VLDL pool transport (Cytosol to Endoplasmic reticulum)
   TAG-VLDL pool [cytosol] → TAG-VLDL pool [endoplasmic reticulum] Closed in the default model.

2477. MAR05241
   VLDL remnant [extracellular] → VLDL remnant [lysosome]
   Genes: LDLR Closed in the default model.

2478. MAR05342
   H+ [cytosol] + Pi [cytosol] ⇌ H+ [endoplasmic reticulum] + Pi [endoplasmic reticulum]
   Genes: SLC17A7 or SLC17A3
   Evidence: PMID 8691743
   Rhea 29942, 29939; MetaNetX MNXR102871

2479. MAR05347
   PPi [cytosol] ⇌ PPi [endoplasmic reticulum]
   Evidence: PMID 3031070, 6253473
   MetaNetX MNXR103112

2480. MAR05354
   CDP-choline [cytosol] → CDP-choline [endoplasmic reticulum]
   MetaNetX MNXR105436 Closed in the default model.

2481. MAR06386
   glucose-6-phosphate [cytosol] + Pi [endoplasmic reticulum] → glucose-6-phosphate [endoplasmic reticulum] + Pi [cytosol]
   Genes: SLC37A4
   Evidence: PMID 12811562
   MetaNetX MNXR99914

2482. MAR06387
   Na+ [cytosol] + Pi [cytosol] → Na+ [endoplasmic reticulum] + Pi [endoplasmic reticulum]
   Evidence: PMID 17466261
   MetaNetX MNXR102849 Closed in the default model.

2483. MAR06388
   Pi [endoplasmic reticulum] + PPi [cytosol] → Pi [cytosol] + PPi [endoplasmic reticulum]
   Evidence: PMID 8691743
   MetaNetX MNXR106329 Closed in the default model.

2484. MAR06425
   alpha-tocotrienol [cytosol] → alpha-tocotrienol [endoplasmic reticulum] Closed in the default model.

2485. MAR06430
   13-carboxy-alpha-tocotrienol [endoplasmic reticulum] → 13-carboxy-alpha-tocotrienol [cytosol] Closed in the default model.

2486. MAR06431
   13-carboxy-alpha-tocotrienol [cytosol] → 13-carboxy-alpha-tocotrienol [mitochondria]

2487. MAR06445
   13-carboxy-gamma-tocotrienol [endoplasmic reticulum] → 13-carboxy-gamma-tocotrienol [cytosol] Closed in the default model.

2488. MAR06446
   13-carboxy-gamma-tocotrienol [cytosol] → 13-carboxy-gamma-tocotrienol [mitochondria] Closed in the default model.

2489. MAR06463
   gamma-tocopherol [cytosol] → gamma-tocopherol [endoplasmic reticulum] Closed in the default model.

2490. MAR06468
   13-carboxy-gamma-tocopherol [cytosol] → 13-carboxy-gamma-tocopherol [endoplasmic reticulum] Closed in the default model.

2491. MAR06475
   alpha-tocopherol [cytosol] → alpha-tocopherol [endoplasmic reticulum] Closed in the default model.

2492. MAR06480
   13-carboxy-alpha-tocopherol [endoplasmic reticulum] → 13-carboxy-alpha-tocopherol [cytosol] Closed in the default model.

2493. MAR06481
   13-carboxy-alpha-tocopherol [cytosol] → 13-carboxy-alpha-tocopherol [mitochondria]

2494. MAR07257
   dolichyl-phosphate [endoplasmic reticulum] → dolichyl-phosphate [cytosol]
   MetaNetX MNXR97746

2495. MAR07262
   dolichol [cytosol] → dolichol [endoplasmic reticulum]
   MetaNetX MNXR97703 Closed in the default model.

2496. MAR07272
   dolichyl-phosphate-D-mannose [cytosol] → dolichyl-phosphate-D-mannose [endoplasmic reticulum]
   MetaNetX MNXR97709

2497. MAR07273
   G00006 [cytosol] → G00006 [endoplasmic reticulum]

2498. MAR07766
   SAM [cytosol] → SAM [endoplasmic reticulum]
   MetaNetX MNXR95809 Closed in the default model.

2499. MAR07768
   SAH [cytosol] → SAH [endoplasmic reticulum]
   MetaNetX MNXR95626 Closed in the default model.

2500. MAR07772
   NAD+ [endoplasmic reticulum] → NAD+ [cytosol]
   MetaNetX MNXR101900 Closed in the default model.

2501. MAR07776
   NADH [cytosol] → NADH [endoplasmic reticulum]
   MetaNetX MNXR101881 Closed in the default model.

2502. MAR07778
   NADP+ [endoplasmic reticulum] → NADP+ [cytosol]
   MetaNetX MNXR101896

2503. MAR07780
   NADPH [cytosol] → NADPH [endoplasmic reticulum]
   MetaNetX MNXR101894

2504. MAR07789
   FADH2 [cytosol] → FADH2 [endoplasmic reticulum]
   MetaNetX MNXR99212

2505. MAR07791
   FAD [endoplasmic reticulum] → FAD [cytosol]
   MetaNetX MNXR99217

2506. MAR07929
   11-deoxycortisol [cytosol] ⇌ 11-deoxycortisol [endoplasmic reticulum]
   MetaNetX MNXR94673

2507. MAR07933
   11-deoxycorticosterone [cytosol] → 11-deoxycorticosterone [endoplasmic reticulum]
   MetaNetX MNXR94674 Closed in the default model.

2508. MAR07947
   pregnenolone sulfate [cytosol] → pregnenolone sulfate [endoplasmic reticulum] Closed in the default model.

2509. MAR07953
   dehydroepiandrosterone [cytosol] → dehydroepiandrosterone [endoplasmic reticulum]
   MetaNetX MNXR97404 Closed in the default model.

2510. MAR07956
   testosterone [cytosol] ⇌ testosterone [endoplasmic reticulum]
   MetaNetX MNXR104959

2511. MAR07960
   6beta-hydroxytestosterone [cytosol] → 6beta-hydroxytestosterone [endoplasmic reticulum]
   MetaNetX MNXR95098 Closed in the default model.

2512. MAR07963
   estrone-glucuronide [cytosol] → estrone-glucuronide [endoplasmic reticulum]
   MetaNetX MNXR97962 Closed in the default model.

2513. MAR07966
   androsterone-glucuronide [cytosol] ⇌ androsterone-glucuronide [endoplasmic reticulum]
   MetaNetX MNXR95837

2514. MAR07969
   estradiol-17beta [cytosol] ⇌ estradiol-17beta [endoplasmic reticulum]
   MetaNetX MNXR97957

2515. MAR07981
   etiocholan-3alpha-ol-17-one 3-glucuronide [cytosol] ⇌ etiocholan-3alpha-ol-17-one 3-glucuronide [endoplasmic reticulum]
   MetaNetX MNXR95624

2516. MAR07983
   estriol [cytosol] ⇌ estriol [endoplasmic reticulum]
   MetaNetX MNXR97960

2517. MAR07985
   16-glucuronide-estriol [cytosol] ⇌ 16-glucuronide-estriol [endoplasmic reticulum]
   MetaNetX MNXR97959

2518. MAR07988
   5-alpha-dihydrotestosterone [cytosol] ⇌ 5-alpha-dihydrotestosterone [endoplasmic reticulum]
   MetaNetX MNXR95060

2519. MAR07989
   5alpha-dihydrotestosterone-glucuronide [cytosol] ⇌ 5alpha-dihydrotestosterone-glucuronide [endoplasmic reticulum]
   MetaNetX MNXR95057

2520. MAR08030
   N6,N6,N6-trimethyl-L-lysine [endoplasmic reticulum] → N6,N6,N6-trimethyl-L-lysine [cytosol]
   MetaNetX MNXR104900

2521. Transport of N6, N6, N6-Trimethyl-L-Lysine, Diffusion
   N6,N6,N6-trimethyl-L-lysine [cytosol] ⇌ N6,N6,N6-trimethyl-L-lysine [extracellular]

2522. MAR08058
   ebastine [cytosol] → ebastine [endoplasmic reticulum]
   MetaNetX MNXR96687 Closed in the default model.

2523. MAR08060
   hydroxylated-ebastine [cytosol] → hydroxylated-ebastine [endoplasmic reticulum]
   MetaNetX MNXR97870 Closed in the default model.

2524. MAR08234
   sphingosine-1-phosphate [cytosol] → sphingosine-1-phosphate [endoplasmic reticulum]
   MetaNetX MNXR104490 Closed in the default model.

2525. MAR08236
   sphingosine [cytosol] → sphingosine [endoplasmic reticulum]
   MetaNetX MNXR104484 Closed in the default model.

2526. MAR08239
   sphinganine-1-phosphate [cytosol] → sphinganine-1-phosphate [endoplasmic reticulum]
   MetaNetX MNXR104482 Closed in the default model.

2527. MAR08347
   L-gulono-1,4-lactone [cytosol] → L-gulono-1,4-lactone [endoplasmic reticulum]
   MetaNetX MNXR100470 Closed in the default model.

2528. MAR08350
   D-glucurono-6,3-lactone [cytosol] → D-glucurono-6,3-lactone [endoplasmic reticulum]
   MetaNetX MNXR100149 Closed in the default model.

2529. MAR08351
   L-gulonate [endoplasmic reticulum] → L-gulonate [cytosol]
   MetaNetX MNXR100474

2530. MAR08358
   acetaldehyde [cytosol] ⇌ acetaldehyde [endoplasmic reticulum]
   MetaNetX MNXR95212

2531. MAR08382
   glucosaminyl-acylphosphatidylinositol [cytosol] → glucosaminyl-acylphosphatidylinositol [endoplasmic reticulum]
   MetaNetX MNXR99926

2532. MAR08594
   androsterone [cytosol] ⇌ androsterone [endoplasmic reticulum]
   MetaNetX MNXR95838

2533. MAR08715
   retinoyl-glucuronide [endoplasmic reticulum] → retinoyl-glucuronide [cytosol]
   MetaNetX MNXR104009

2534. MAR08714
   retinoyl-glucuronide [cytosol] → retinoyl-glucuronide [extracellular]
   MetaNetX MNXR104009

2535. MAR08716
   13-cis-retinoate [cytosol] → 13-cis-retinoate [endoplasmic reticulum]
   MetaNetX MNXR103427

2536. MAR08719
   13-cis-retinoyl-glucuronide [endoplasmic reticulum] → 13-cis-retinoyl-glucuronide [cytosol]
   MetaNetX MNXR104010 Closed in the default model.

2537. MAR08718
   13-cis-retinoyl-glucuronide [cytosol] → 13-cis-retinoyl-glucuronide [extracellular]
   MetaNetX MNXR104010

2538. MAR08851
   testosterone glucuronide [cytosol] ⇌ testosterone glucuronide [endoplasmic reticulum]
   MetaNetX MNXR104956

2539. MAR08855
   thromboxane A2 [cytosol] ⇌ thromboxane A2 [endoplasmic reticulum]
   MetaNetX MNXR104980

2540. MAR08906
   4-hydroxy-17beta-estradiol [cytosol] → 4-hydroxy-17beta-estradiol [endoplasmic reticulum]
   MetaNetX MNXR100610 Closed in the default model.

2541. MAR08919
   mannose [endoplasmic reticulum] → mannose [cytosol]
   MetaNetX MNXR101402

2542. MAR09625
   1,2-diacylglycerol-LD-PE pool [endoplasmic reticulum] → 1,2-diacylglycerol-LD-PE pool [cytosol]

2543. MAR09626
   sulfate [endoplasmic reticulum] → sulfate [cytosol]
   Rhea 34986, 34983 Closed in the default model.

2544. MAR09627
   LacCer pool [endoplasmic reticulum] ⇌ LacCer pool [cytosol]

2545. MAR09640
   LacCer pool [cytosol] ⇌ LacCer pool [extracellular]

2546. MAR08202
   LacCer pool [cytosol] ⇌ LacCer pool [lysosome]
   MetaNetX MNXR99978

2547. MAR08145
   LacCer pool [cytosol] ⇌ LacCer pool [Golgi apparatus]
   MetaNetX MNXR99976

2548. MAR09628
   GSSG [endoplasmic reticulum] ⇌ GSSG [cytosol]

2549. Oxidized Glutathione Irreversible Active Transport (Rbc)
   ATP [cytosol] + GSSG [cytosol] + H2O [cytosol] → ADP [cytosol] + GSSG [extracellular] + H+ [cytosol] + Pi [cytosol]
   Evidence: PMID 21749716
   MetaNetX MNXR100444 Closed in the default model.

2550. MAR09629
   gpi_sig [endoplasmic reticulum] ⇌ gpi_sig [cytosol]

2551. MAR09635
   gpi_sig [cytosol] ⇌ gpi_sig [extracellular]

2552. MAR09630
   m3gacpail_prot heparan sulfate [endoplasmic reticulum] ⇌ m3gacpail_prot heparan sulfate [cytosol]

2553. MAR09658
   m3gacpail_prot heparan sulfate [cytosol] ⇌ m3gacpail_prot heparan sulfate [extracellular]

2554. MAR09631
   mem2emgacpail_prot heparan sulfate [endoplasmic reticulum] ⇌ mem2emgacpail_prot heparan sulfate [cytosol]

2555. MAR09663
   mem2emgacpail_prot heparan sulfate [cytosol] ⇌ mem2emgacpail_prot heparan sulfate [extracellular]

2556. MAR09632
   dem2emgacpail_prot heparan sulfate [endoplasmic reticulum] ⇌ dem2emgacpail_prot heparan sulfate [cytosol]

2557. MAR09654
   dem2emgacpail_prot heparan sulfate [cytosol] ⇌ dem2emgacpail_prot heparan sulfate [extracellular]

2558. MAR09633
   dgpi_prot heparan sulfate [endoplasmic reticulum] ⇌ dgpi_prot heparan sulfate [cytosol]

2559. MAR09653
   dgpi_prot heparan sulfate [cytosol] ⇌ dgpi_prot heparan sulfate [extracellular]

2560. MAR09634
   ethanolamine-phosphate [endoplasmic reticulum] → ethanolamine-phosphate [cytosol] Closed in the default model.

2561. Transport of Ethanolamine Phosphate
   ethanolamine-phosphate [extracellular] ⇌ ethanolamine-phosphate [cytosol]

2562. MAR09716
   deoxycholoyl-CoA [endoplasmic reticulum] → deoxycholoyl-CoA [cytosol] Closed in the default model.

2563. MAR09724
   phosphatidate-LD-PC pool [endoplasmic reticulum] → phosphatidate-LD-PC pool [cytosol] Closed in the default model.

2564. MAR09732
   glycophosphatidylinositol-(GPI)-anchored-protein-precursor [endoplasmic reticulum] ⇌ glycophosphatidylinositol-(GPI)-anchored-protein-precursor [cytosol]

2565. MAR09731
   glycophosphatidylinositol-(GPI)-anchored-protein-precursor [cytosol] ⇌ glycophosphatidylinositol-(GPI)-anchored-protein-precursor [extracellular]

2566. 10-Formyltetrahydrofolate Mitochondrial Transport via Diffusion
   10-formyl-THF [cytosol] → 10-formyl-THF [mitochondria]
   Evidence: PMID 11375437
   MetaNetX MNXR94672 Closed in the default model.

2567. 5-Hydroxy-L-Tryptophan Secretion via Secretory Vesicle (ATP Driven), EC 1.13.11.52
   5-hydroxy-L-tryptophan [cytosol] + ATP [cytosol] + H2O [cytosol] → 5-hydroxy-L-tryptophan [extracellular] + ADP [cytosol] + H+ [cytosol] + Pi [cytosol]
   Genes: SLC18A1 or SLC18A2
   Evidence: PMID 12827358, 15383652
   MetaNetX MNXR95084 Closed in the default model.

2568. Cholesterol Precursor Intracellular Transport
   provitamin D3 [endoplasmic reticulum] → provitamin D3 [cytosol]
   MetaNetX MNXR95108 Closed in the default model.

2569. Transport of Cholesta-5, 7-Dien-3Beta-Ol, Active Transport, EC 3.1.1.4
   ATP [cytosol] + H2O [cytosol] + provitamin D3 [cytosol] → ADP [cytosol] + H+ [cytosol] + Pi [cytosol] + provitamin D3 [extracellular] Closed in the default model.

2570. Transport of Cholesta-5, 7-Dien-3Beta-Ol, Diffusion, EC 3.1.1.4
   provitamin D3 [cytosol] ⇌ provitamin D3 [extracellular]

2571. Acetyl Coenzyme A Transport
   acetyl-CoA [cytosol] ⇌ acetyl-CoA [endoplasmic reticulum]
   Genes: SLC33A1
   MetaNetX MNXR95223

2572. Fatty Acid Intracellular Transport
   (7Z,10Z,13Z,16Z)-docosatetraenoyl-CoA [cytosol] ⇌ (7Z,10Z,13Z,16Z)-docosatetraenoyl-CoA [peroxisome]
   MetaNetX MNXR95485

2573. Adrenaline Secretion via Secretory Vesicle (ATP Driven)
   adrenaline [cytosol] + ATP [cytosol] + H2O [cytosol] → ADP [cytosol] + adrenaline [extracellular] + H+ [cytosol] + Pi [cytosol]
   Genes: SLC18A1 or SLC18A2
   Evidence: PMID 12827358, 15383652
   MetaNetX MNXR95488 Closed in the default model.

2574. L-Alanine Reversible Transport via Proton Symport, Lysosomal
   alanine [lysosome] + H+ [lysosome] → alanine [cytosol] + H+ [cytosol]
   Genes: SLC36A1
   Evidence: PMID 11390972, 11959859
   MetaNetX MNXR95704 Closed in the default model.

2575. V-Type ATPase, H+ Transporting, Lysosomal, EC 3.6.3.14
   ATP [cytosol] + H2O [cytosol] → ADP [cytosol] + H+ [lysosome] + Pi [cytosol]
   Genes: ((ATP6V0A4 and ATP6V0E1 and ATP6V0B and ATP6V0D2 and ATP6V0C) or (ATP6V0E1 and ATP6V0B and ATP6V0D2 and ATP6V0A2 and ATP6V0C) or (ATP6V0A4 and ATP6V0E1 and ATP6V0B and ATP6V0D1 and ATP6V0C) or (ATP6V0A1 and ATP6V0E1 and ATP6V0B and ATP6V0D2 and ATP6V0C) or (ATP6V0A1 and ATP6V0E1 and ATP6V0B and ATP6V0D1 and ATP6V0C) or (TCIRG1 and ATP6V0E1 and ATP6V0B and ATP6V0D1 and ATP6V0C) or (ATP6V0E1 and ATP6V0B and ATP6V0D1 and ATP6V0A2 and ATP6V0C) or (TCIRG1 and ATP6V0E1 and ATP6V0B and ATP6V0D2 and ATP6V0C)) and ((ATP6V1H and ATP6V1D and ATP6V1A and ATP6V1F and ATP6V1G1 and ATP6V1B2 and ATP6V1C1 and ATP6V1E2) or (ATP6V1H and ATP6V1D and ATP6V1A and ATP6V1B1 and ATP6V1F and ATP6V1G1 and ATP6V1C1 and ATP6V1E2) or (ATP6V1H and ATP6V1D and ATP6V1A and ATP6V1F and ATP6V1G1 and ATP6V1C2 and ATP6V1B2 and ATP6V1E2) or (ATP6V1H and ATP6V1D and ATP6V1A and ATP6V1F and ATP6V1E1 and ATP6V1G1 and ATP6V1B2 and ATP6V1C1) or (ATP6V1H and ATP6V1D and ATP6V1A and ATP6V1B1 and ATP6V1F and ATP6V1E1 and ATP6V1G1 and ATP6V1C1) or (ATP6V1H and ATP6V1D and ATP6V1A and ATP6V1F and ATP6V1B2 and ATP6V1C1 and ATP6V1G2 and ATP6V1E2) or (ATP6V1H and ATP6V1D and ATP6V1A and ATP6V1F and ATP6V1C2 and ATP6V1B2 and ATP6V1G2 and ATP6V1E2) or (ATP6V1H and ATP6V1D and ATP6V1A and ATP6V1F and ATP6V1E1 and ATP6V1B2 and ATP6V1C1 and ATP6V1G2) or (ATP6V1H and ATP6V1D and ATP6V1A and ATP6V1B1 and ATP6V1F and ATP6V1E1 and ATP6V1G3 and ATP6V1C1) or (ATP6V1H and ATP6V1D and ATP6V1A and ATP6V1F and ATP6V1C2 and ATP6V1B2 and ATP6V1G3 and ATP6V1E2) or (ATP6V1H and ATP6V1D and ATP6V1A and ATP6V1B1 and ATP6V1F and ATP6V1E1 and ATP6V1C2 and ATP6V1G2) or (ATP6V1H and ATP6V1D and ATP6V1A and ATP6V1B1 and ATP6V1F and ATP6V1C2 and ATP6V1G2 and ATP6V1E2) or (ATP6V1H and ATP6V1D and ATP6V1A and ATP6V1B1 and ATP6V1F and ATP6V1E1 and ATP6V1C1 and ATP6V1G2) or (ATP6V1H and ATP6V1D and ATP6V1A and ATP6V1F and ATP6V1B2 and ATP6V1G3 and ATP6V1C1 and ATP6V1E2) or (ATP6V1H and ATP6V1D and ATP6V1A and ATP6V1F and ATP6V1E1 and ATP6V1B2 and ATP6V1G3 and ATP6V1C1) or (ATP6V1H and ATP6V1D and ATP6V1A and ATP6V1B1 and ATP6V1F and ATP6V1C1 and ATP6V1G2 and ATP6V1E2) or (ATP6V1H and ATP6V1D and ATP6V1A and ATP6V1B1 and ATP6V1F and ATP6V1G3 and ATP6V1C1 and ATP6V1E2) or (ATP6V1H and ATP6V1D and ATP6V1A and ATP6V1F and ATP6V1E1 and ATP6V1C2 and ATP6V1B2 and ATP6V1G3) or (ATP6V1H and ATP6V1D and ATP6V1A and ATP6V1F and ATP6V1E1 and ATP6V1C2 and ATP6V1B2 and ATP6V1G2) or (ATP6V1H and ATP6V1D and ATP6V1A and ATP6V1B1 and ATP6V1F and ATP6V1E1 and ATP6V1C2 and ATP6V1G3) or (ATP6V1H and ATP6V1D and ATP6V1A and ATP6V1B1 and ATP6V1F and ATP6V1C2 and ATP6V1G3 and ATP6V1E2) or (ATP6V1H and ATP6V1D and ATP6V1A and ATP6V1B1 and ATP6V1F and ATP6V1G1 and ATP6V1C2 and ATP6V1E2) or (ATP6V1H and ATP6V1D and ATP6V1A and ATP6V1B1 and ATP6V1F and ATP6V1E1 and ATP6V1G1 and ATP6V1C2) or (ATP6V1H and ATP6V1D and ATP6V1A and ATP6V1F and ATP6V1E1 and ATP6V1G1 and ATP6V1C2 and ATP6V1B2))
   Evidence: PMID 10224039, 12628346
   Rhea 13066, 13065; MetaNetX MNXR96136

2576. Benzoate Transport (Diffusion), EC 3.5.1.6
   benzoate [extracellular] ⇌ benzoate [cytosol]
   Rhea 32814, 32811; MetaNetX MNXR96370

2577. Benzene Transporter, Endoplasmic Reticulum
   benzoate [cytosol] → benzoate [endoplasmic reticulum]
   Rhea 32814, 32811; MetaNetX MNXR96370 Closed in the default model.

2578. Intracellular Transport of Benzoate
   benzoate [cytosol] ⇌ benzoate [mitochondria]
   Rhea 32814, 32811

2579. Intracellular Transport, EC 1.1.1.197
   CDP-diacylglycerol-LD-PI pool [cytosol] → CDP-diacylglycerol-LD-PI pool [mitochondria]
   MetaNetX MNXR96550 Closed in the default model.

2580. Fatty Acid Intracellular Transport
   (7Z,10Z,13Z,16Z,19Z)-docosapentaenoyl-CoA [cytosol] → (7Z,10Z,13Z,16Z,19Z)-docosapentaenoyl-CoA [peroxisome]
   MetaNetX MNXR96770 Closed in the default model.

2581. Crmp Hs Transport, EC 2.7.7.15
   ceramide-1P pool [cytosol] → ceramide-1P pool [extracellular]
   Evidence: PMID 15585321
   MetaNetX MNXR96892 Closed in the default model.

2582. Carnitine Transport Peroxisome to Mitochondria
   4,8-dimethylnonanoylcarnitine [peroxisome] → 4,8-dimethylnonanoylcarnitine [mitochondria]
   Evidence: PMID 12814641, 15464416
   MetaNetX MNXR96433 Closed in the default model.

2583. Bile Acid Intracellular Transport, EC 1.14.19.1
   glycochenodeoxycholate [peroxisome] ⇌ glycochenodeoxycholate [cytosol]
   MetaNetX MNXR97264

2584. MAR01859
   glycochenodeoxycholate [cytosol] + lepidimoide [cytosol] → glycochenodeoxycholate [extracellular] + lepidimoide [extracellular]
   MetaNetX MNXR105430 Closed in the default model.

2585. Bile Acid Intracellular Transport, EC 1.14.19.1
   glycochenodeoxycholate [extracellular] ⇌ glycochenodeoxycholate [cytosol]
   MetaNetX MNXR97264

2586. Dihydrofolate Reversible Mitochondrial Transport, EC 2.8.2.2
   dihydrofolate [cytosol] → dihydrofolate [mitochondria]
   Evidence: PMID 11375437
   MetaNetX MNXR97404 Closed in the default model.

2587. Lipid, Flip-Flop Intracellular Transport, EC 6.3.2.17
   farnesyl-PP [peroxisome] ⇌ farnesyl-PP [cytosol]
   Evidence: PMID 12840657
   MetaNetX MNXR99646

2588. Transport of Farnesyl Diphosphate into the Endoplasmic Reticulum
   farnesyl-PP [cytosol] → farnesyl-PP [endoplasmic reticulum]
   MetaNetX MNXR99646 Closed in the default model.

2589. Lipid, Flip-Flop Intracellular Transport, EC 6.3.2.17
   farnesyl-PP [peroxisome] → farnesyl-PP [endoplasmic reticulum]
   Evidence: PMID 12121718, 12840657, 14713247
   MetaNetX MNXR99646 Closed in the default model.

2590. Blood Group Intracellular Transport
   Ley Glycolipid [extracellular] → Ley Glycolipid [cytosol]
   MetaNetX MNXR99686 Closed in the default model.

2591. Blood Group Intracellular Transport
   Ley Glycolipid [Golgi apparatus] → Ley Glycolipid [cytosol]
   MetaNetX MNXR99686 Closed in the default model.

2592. Blood Group Intracellular Transport
   Leb Glycolipid [extracellular] → Leb Glycolipid [cytosol]
   MetaNetX MNXR99694 Closed in the default model.

2593. Blood Group Intracellular Transport, EC 3.2.1.51
   Leb Glycolipid [Golgi apparatus] → Leb Glycolipid [cytosol]
   MetaNetX MNXR99694 Closed in the default model.

2594. Transport of Galactosyl Glucosyl Ceramide, EC 3.2.1.23
   Galactosyl Glucosyl Ceramide [cytosol] ⇌ Galactosyl Glucosyl Ceramide [Golgi apparatus]
   MetaNetX MNXR99974

2595. Transport of Galactosyl Glucosyl Ceramide, EC 3.2.1.23
   Galactosyl Glucosyl Ceramide [cytosol] ⇌ Galactosyl Glucosyl Ceramide [lysosome]
   MetaNetX MNXR99974

2596. Bile Acid Intracellular Transport
   glycocholate [peroxisome] → glycocholate [cytosol]
   MetaNetX MNXR100073 Closed in the default model.

2597. MAR01852
   glycocholate [cytosol] + lepidimoide [cytosol] → glycocholate [extracellular] + lepidimoide [extracellular]
   Genes: SLC10A1
   Evidence: PMID 15975683
   MetaNetX MNXR105413 Closed in the default model.

2598. MAR08879
   glycocholate [extracellular] + HCO3- [cytosol] → glycocholate [cytosol] + HCO3- [extracellular]
   Genes: SLCO1A2 or SLCO1B3 or SLCO1B1
   MetaNetX MNXR100072 Closed in the default model.

2599. Bile Acid Intracellular Transport, EC 2.4.1.88
   glycocholate [extracellular] → glycocholate [cytosol]
   MetaNetX MNXR100073 Closed in the default model.

2600. Transport of Guanosine-5'-Diphosphate, EC 2.1.2.10
   GDP [cytosol] → GDP [Golgi apparatus]
   MetaNetX MNXR100096 Closed in the default model.

2601. Secretion of L-Glycerate, EC 1.2.3.5
   (S)-Glycerate [cytosol] → (S)-Glycerate [extracellular]
   Evidence: PMID 9604805
   MetaNetX MNXR100342

2602. Transport of Glycine   via Proton Symport, Reversible, Lysosomal, EC 2.7.1.31
   glycine [lysosome] + H+ [lysosome] → glycine [cytosol] + H+ [cytosol]
   Genes: SLC36A1
   Evidence: PMID 11390972, 11959859
   Rhea 28902, 28899; MetaNetX MNXR100368 Closed in the default model.

2603. Transport of Trans-Hexadec-2-Enoyl Coenzyme A
   (2E)-hexadecenoyl-CoA [cytosol] ⇌ (2E)-hexadecenoyl-CoA [peroxisome]
   MetaNetX MNXR100584

2604. H+/K+ Gastric/Non-Gastric P-ATPase And ABC ATPase, EC 3.6.3.10
   ATP [cytosol] + H2O [cytosol] + K+ [extracellular] → ADP [cytosol] + H+ [extracellular] + K+ [cytosol] + Pi [cytosol]
   Genes: ATP4A and ATP4B
   Evidence: PMID 2160952, 7900835
   MetaNetX MNXR100657 Closed in the default model.

2605. Hydroxymethylglutaryl Coenzyme A Reversible Peroxisomal Transport
   HMG-CoA [cytosol] → HMG-CoA [peroxisome]
   Evidence: PMID 14713247
   MetaNetX MNXR100661 Closed in the default model.

2606. H Transporter, Endoplasmic Reticulum
   H+ [cytosol] → H+ [endoplasmic reticulum]
   Rhea 34982, 34979; MetaNetX MNXR100765 Closed in the default model.

2607. H Transporter, Peroxisome
   H+ [cytosol] → H+ [peroxisome]
   Rhea 34982, 34979; MetaNetX MNXR100765 Closed in the default model.

2608. Lactose Transport from Golgi to Extracellular (Via Vesicle), EC 1.14.13.9
   lactose [Golgi apparatus] → lactose [extracellular]
   MetaNetX MNXR101027 Closed in the default model.

2609. Transport of Lipoate  via Sodium Symport
   ATP [cytosol] + H2O [cytosol] + lipoic acid [extracellular] + Na+ [extracellular] → ADP [cytosol] + H+ [cytosol] + lipoic acid [cytosol] + Na+ [cytosol] + Pi [cytosol]
   Genes: SLC5A6
   Evidence: PMID 10329687, 10334869, 12646417, 15561972, 9516450
   MetaNetX MNXR101093

2610. Lysophosphatidylcholine Transport
   2-lysolecithin pool [extracellular] ⇌ 2-lysolecithin pool [cytosol]
   Evidence: PMID 9430701
   MetaNetX MNXR101130

2611. MAR00462
   2-lysolecithin pool [cytosol] → 2-lysolecithin pool [endoplasmic reticulum] Closed in the default model.

2612. Monoacylglycerol 2 Transport, EC 1.2.1.5
   1-acylglycerol-3P pool [extracellular] → 1-acylglycerol-3P pool [cytosol]
   Evidence: PMID 10344773
   MetaNetX MNXR101333 Closed in the default model.

2613. Sodium Transport (Uniport)
   Na+ [extracellular] → Na+ [cytosol]
   Genes: SLC5A1 or SLC5A5 or SLC5A3
   Evidence: PMID 10893432, 11024018, 11034615, 12679487, 12748858, 1372904, 15546855, 2490366, 7537337, 7789985, 8063771, 8559252, 8806637, 9341168
   MetaNetX MNXR101804 Closed in the default model.

2614. Sodium/Ammonium Proton Antiporter
   Na+ [cytosol] + NH4+ [extracellular] → Na+ [extracellular] + NH4+ [cytosol]
   Genes: SLC9A3 or SLC9A1 or SLC9A2
   Evidence: PMID 10444453, 12845533, 2536298, 2581505, 7631746, 8199403, 8595899
   MetaNetX MNXR101916 Closed in the default model.

2615. Transport of Ammonium ion via Proton Antiport, EC 2.7.4.6
   H+ [extracellular] + NH4+ [cytosol] → H+ [cytosol] + NH4+ [extracellular]
   Genes: RHAG or RHBG
   Evidence: PMID 10444453, 11024028, 12920597, 1417776, 14966114, 15284342, 8595899
   MetaNetX MNXR101951 Closed in the default model.

2616. Fatty Acid Intracellular Transport
   octanoyl-CoA [cytosol] ⇌ octanoyl-CoA [peroxisome]
   MetaNetX MNXR102138

2617. Oxalate Transport Out of Peroxisome, EC 4.1.1.23
   oxalate [peroxisome] → oxalate [cytosol]
   Evidence: PMID 15240345
   MetaNetX MNXR102238 Closed in the default model.

2618. Phosphatidate Transport, Nuclear
   phosphatidate-LD-TAG pool [cytosol] → phosphatidate-LD-TAG pool [nucleus]
   MetaNetX MNXR102388 Closed in the default model.

2619. Phosphatidylcholine Flippase, EC 3.6.3.1
   ATP [cytosol] + H2O [cytosol] + PC-LD pool [mitochondria] → ADP [cytosol] + H+ [cytosol] + PC-LD pool [cytosol] + Pi [cytosol]
   Genes: ATP10A
   Evidence: PMID 10856717, 11353404
   MetaNetX MNXR102401 Closed in the default model.

2620. MAR00476
   ATP [cytosol] + H2O [cytosol] + PC-LD pool [cytosol] → ADP [cytosol] + H+ [cytosol] + PC-LD pool [extracellular] + Pi [cytosol]
   Genes: ABCB4 or ABCA1
   Evidence: PMID 16858612
   MetaNetX MNXR102419 Closed in the default model.

2621. MAR00734
   PC-LD pool [cytosol] → PC-LD pool [Golgi apparatus] Closed in the default model.

2622. MAR00461
   PC-LD pool [cytosol] → PC-LD pool [endoplasmic reticulum]
   Genes: PCTP
   MetaNetX MNXR102409 Closed in the default model.

2623. Transport of Phosphatidylcholine
   PC-LD pool [cytosol] → PC-LD pool [extracellular]
   MetaNetX MNXR102406

2624. Phosphatidylcholine Scramblase
   PC-LD pool [cytosol] → PC-LD pool [nucleus] Closed in the default model.

2625. Fatty Acid Transport via Diffusion, EC 1.14.99.1
   Phytanate [extracellular] ⇌ Phytanate [cytosol]
   MetaNetX MNXR102660

2626. Phosphate Transport, Endoplasmic Reticulum
   Pi [endoplasmic reticulum] → Pi [cytosol]
   Genes: SLC37A4
   Evidence: PMID 11879177
   Rhea 32826, 32823; MetaNetX MNXR102871 Closed in the default model.

2627. Phosphate Transporter, Peroxisome, EC 2.4.1.198
   Pi [cytosol] ⇌ Pi [peroxisome]
   Rhea 32826, 32823; MetaNetX MNXR102871

2628. Transport of Pristanal, Peroxisomal
   2(S)-pristanal [peroxisome] ⇌ 2(S)-pristanal [cytosol]
   MetaNetX MNXR103182

2629. Transport of Pristanic Acid, Peroxisomal, EC 1.13.11.27
   pristanic acid [peroxisome] → pristanic acid [cytosol]
   MetaNetX MNXR103185 Closed in the default model.

2630. Transport (ATP-Dependent) into Extracellular Space
   ATP [cytosol] + H2O [cytosol] + pristanic acid [cytosol] → ADP [cytosol] + H+ [cytosol] + Pi [cytosol] + pristanic acid [extracellular]
   Evidence: PMID 9831619, 5555776, 23104810

2631. Transport of L-Proline   via Proton Symport, Reversible, Lysosomal, EC 1.14.11.2
   H+ [lysosome] + proline [lysosome] → H+ [cytosol] + proline [cytosol]
   Genes: SLC36A1
   Evidence: PMID 11390972, 11959859
   MetaNetX MNXR103211 Closed in the default model.

2632. Fatty Acid Retinol Efflux
   retinyl-ester [cytosol] → retinyl-ester [extracellular]
   Evidence: PMID 1503811
   MetaNetX MNXR103996

2633. Fatty Acid Retinol Efflux (9-Cis)
   Fatty Acid 9-Cis-Retinol [cytosol] → Fatty Acid 9-Cis-Retinol [extracellular]
   Evidence: PMID 1503811
   MetaNetX MNXR103997 Closed in the default model.

2634. Ser/Thr Transport (from Golgi to Lysosome)
   Protein-Linked Serine Or Threonine Residue (O-Glycosylation Site) [Golgi apparatus] → Protein-Linked Serine Or Threonine Residue (O-Glycosylation Site) [lysosome]
   Evidence: PMID 10811962, 11161786
   MetaNetX MNXR104656 Closed in the default model.

2635. Bile Acid Intracellular Transport, EC 3.2.1.26
   taurocholate [peroxisome] → taurocholate [cytosol]
   MetaNetX MNXR104745 Closed in the default model.

2636. Bile Acid Intracellular Transport
   taurochenodeoxycholate [peroxisome] → taurochenodeoxycholate [cytosol]
   MetaNetX MNXR104750 Closed in the default model.

2637. Thiamine Diphosphate Transport in via Anion Antiport, Mitochondria
   2 H2O [mitochondria] + thiamin-PP [cytosol] → 2 H2O [cytosol] + thiamin-PP [mitochondria]
   Evidence: PMID 12014993
   MetaNetX MNXR104824

2638. Thiamine Triphosphate Transport in via Anion Antiport
   3 H2O [extracellular] + thiamin-PPP [cytosol] → 3 H2O [cytosol] + thiamin-PPP [extracellular]
   Genes: SLC19A1
   Evidence: PMID 10542220, 14770311
   MetaNetX MNXR104826 Closed in the default model.

2639. Fatty Acid Intracellular Transport
   (5Z,8Z,11Z,14Z,17Z)-eicosapentaenoyl-CoA [cytosol] → (5Z,8Z,11Z,14Z,17Z)-eicosapentaenoyl-CoA [peroxisome]
   MetaNetX MNXR104902 Closed in the default model.

2640. 27 Hydroxy Cholesterol Transport
   26-hydroxycholesterol [endoplasmic reticulum] → 26-hydroxycholesterol [mitochondria]
   MetaNetX MNXR105232 Closed in the default model.

2641. Transport of 26-Hydroxycholesterol, Intracellular
   26-hydroxycholesterol [mitochondria] → 26-hydroxycholesterol [cytosol] Closed in the default model.

2642. Transport of 26-Hydroxycholesterol, Extracellular Space, within Lipoproteins
   26-hydroxycholesterol [cytosol] → 26-hydroxycholesterol [extracellular]
   Evidence: PMID 10998465

2643. 24 Trihydroxy Cholesterol Transport, EC 6.2.1.7
   cholest-5-ene-3beta,7alpha,24(S)-triol [endoplasmic reticulum] → cholest-5-ene-3beta,7alpha,24(S)-triol [cytosol]
   MetaNetX MNXR105239 Closed in the default model.

2644. 24 Trihydroxy Cholesterol Transport, EC 6.2.1.7
   cholest-5-ene-3beta,7alpha,24(S)-triol [cytosol] → cholest-5-ene-3beta,7alpha,24(S)-triol [extracellular]
   MetaNetX MNXR105239 Closed in the default model.

2645. 25 Trihydroxy Cholesterol Transport, EC 6.2.1.7
   cholest-5-ene-3beta,7alpha,25-triol [endoplasmic reticulum] → cholest-5-ene-3beta,7alpha,25-triol [cytosol]
   MetaNetX MNXR105240 Closed in the default model.

2646. 25 Trihydroxy Cholesterol Transport, EC 6.2.1.7
   cholest-5-ene-3beta,7alpha,25-triol [cytosol] → cholest-5-ene-3beta,7alpha,25-triol [extracellular]
   MetaNetX MNXR105240 Closed in the default model.

2647. 27 Trihydroxy Cholesterol Transport
   cholest-5-ene-3beta,7alpha,27-triol [endoplasmic reticulum] → cholest-5-ene-3beta,7alpha,27-triol [cytosol]
   MetaNetX MNXR105241 Closed in the default model.

2648. 27 Trihydroxy Cholesterol Transport
   cholest-5-ene-3beta,7alpha,27-triol [cytosol] → cholest-5-ene-3beta,7alpha,27-triol [extracellular]
   MetaNetX MNXR105241 Closed in the default model.

2649. Transport Reaction
   arachidonate [lysosome] → arachidonate [endoplasmic reticulum]
   Evidence: PMID 11023036, 12739169, 12856180, 12883891, 1554704, 18021224, 4553030, 793184, 8725559, 8781017
   MetaNetX MNXR95918 Closed in the default model.

2650. Transport Reaction
   palmitate [lysosome] → palmitate [endoplasmic reticulum]
   Evidence: PMID 11023036, 12739169, 12856180, 12883891, 1554704, 18021224, 4553030, 793184, 8725559, 8781017 Closed in the default model.

2651. Solute Carrier Family 27 (Fatty Acid Transporter), Member 5 Tcdb:4.C.1.1.5 Tcdb:4.C.1.1.8
   stearidonic acid [lysosome] → stearidonic acid [endoplasmic reticulum]
   Genes: SLC27A5
   Evidence: PMID 11023036, 12739169, 12856180, 12883891, 1554704, 18021224, 4553030, 793184, 8725559, 8781017
   MetaNetX MNXR104604 Closed in the default model.

2652. Vesicular Transport
   linoleate [lysosome] → linoleate [endoplasmic reticulum]
   Evidence: PMID 11023036, 12739169, 12856180, 12883891, 1554704, 18021224, 4553030, 793184, 8725559, 8781017
   MetaNetX MNXR101107 Closed in the default model.

2653. Postulated Transport Reaction
   choloyl-CoA [endoplasmic reticulum] ⇌ choloyl-CoA [cytosol]
   Evidence: PMID 10884298, 6469982
   MetaNetX MNXR105412

2654. MAR01656
   choloyl-CoA [cytosol] ⇌ choloyl-CoA [peroxisome]
   Evidence: PMID 10884298, 6469982
   MetaNetX MNXR105412

2655. MAR07758
   choloyl-CoA [cytosol] + H+ [inner mitochondria] → choloyl-CoA [mitochondria] + H+ [mitochondria]
   Genes: DBI

2656. Postulated Transport Reaction
   25(R)DHCA-CoA [endoplasmic reticulum] + ATP [endoplasmic reticulum] + H2O [endoplasmic reticulum] → 25(R)DHCA-CoA [peroxisome] + ADP [endoplasmic reticulum] + H+ [endoplasmic reticulum] + Pi [endoplasmic reticulum]
   Evidence: PMID 12543708, 17034878
   MetaNetX MNXR105423 Closed in the default model.

2657. Vesicular Transport
   ATP [peroxisome] + H2O [peroxisome] + taurocholate [peroxisome] → ADP [peroxisome] + H+ [peroxisome] + Pi [peroxisome] + taurocholate [extracellular]
   Evidence: PMID 12663868, 14716480, 15209530, 15297262, 1599411, 17416343, 9068608
   Rhea 50053, 50052; MetaNetX MNXR104744 Closed in the default model.

2658. Vesicular Transport
   ATP [peroxisome] + H2O [peroxisome] + taurochenodeoxycholate [peroxisome] → ADP [peroxisome] + H+ [peroxisome] + Pi [peroxisome] + taurochenodeoxycholate [extracellular]
   Evidence: PMID 15297262, 17416343
   Rhea 50065, 50064; MetaNetX MNXR105431 Closed in the default model.

2659. Vesicular Transport, EC 3.1.1.13
   gamma-linolenate [lysosome] → gamma-linolenate [endoplasmic reticulum]
   Evidence: PMID 11023036, 12739169, 12856180, 12883891, 1554704, 18021224, 4553030, 793184, 8725559, 8781017
   MetaNetX MNXR101114 Closed in the default model.

2660. Vesicular Transport, EC 3.1.1.13
   oleate [lysosome] → oleate [endoplasmic reticulum]
   Evidence: PMID 11023036, 12739169, 12856180, 12883891, 1554704, 18021224, 4553030, 793184, 8725559, 8781017
   MetaNetX MNXR99110 Closed in the default model.

2661. Vesicular Transport, EC 3.1.1.13
   palmitolate [lysosome] → palmitolate [endoplasmic reticulum]
   Evidence: PMID 11023036, 12739169, 12856180, 12883891, 1554704, 18021224, 4553030, 793184, 8725559, 8781017
   MetaNetX MNXR99102 Closed in the default model.

2662. Vesicular Transport
   linolenate [lysosome] → linolenate [endoplasmic reticulum]
   Evidence: PMID 11023036, 12739169, 12856180, 12883891, 1554704, 18021224, 4553030, 793184, 8725559, 8781017
   MetaNetX MNXR101110 Closed in the default model.

2663. Vesicular Transport
   dihomo-gamma-linolenate [lysosome] → dihomo-gamma-linolenate [endoplasmic reticulum]
   Evidence: PMID 11023036, 12739169, 12856180, 12883891, 1554704, 18021224, 4553030, 793184, 8725559, 8781017
   MetaNetX MNXR97504 Closed in the default model.

2664. Free Diffusion, EC 4.2.1.1
   formaldehyde [extracellular] ⇌ formaldehyde [cytosol]
   Evidence: PMID 10938543, 11493685, 12713833, 12747791, 14640555, 17259996, 17504134, 17826101, 7011879, 7672338
   MetaNetX MNXR99238

2665. MAR08532
   formaldehyde [cytosol] → formaldehyde [mitochondria]
   MetaNetX MNXR99281 Closed in the default model.

2666. MAR03867
   formaldehyde [cytosol] → formaldehyde [peroxisome] Closed in the default model.

2667. MAR08531
   formaldehyde [cytosol] → formaldehyde [lysosome]
   MetaNetX MNXR99270 Closed in the default model.

2668. Facilitated Diffusion, EC 4.2.1.1
   Pi [cytosol] → Pi [extracellular]
   Evidence: PMID 10938543, 11493685, 12713833, 12747791, 14640555, 17259996, 17504134, 17826101, 7011879, 7672338
   Rhea 32824, 32823; MetaNetX MNXR102871 Closed in the default model.

2669. Postulated Transport Reaction, EC 2.3.1.86
   palmitoleoyl-CoA [cytosol] ⇌ palmitoleoyl-CoA [mitochondria]
   MetaNetX MNXR105477

2670. Utilized Transport
   gamma-linolenoyl-CoA [cytosol] ⇌ gamma-linolenoyl-CoA [endoplasmic reticulum]
   Evidence: PMID 10049700, 10574970, 11389679, 11557028, 11564694, 12824232, 12930836, 14574404, 16288981, 911815
   MetaNetX MNXR101111

2671. Utilized Transport
   dihomo-gamma-linolenoyl-CoA [cytosol] ⇌ dihomo-gamma-linolenoyl-CoA [endoplasmic reticulum]
   Evidence: PMID 10049700, 10574970, 11389679, 11557028, 11564694, 12824232, 12930836, 14574404, 16288981, 911815
   MetaNetX MNXR106330

2672. Phosphate Transport In/Out via Na+ Symporter
   1.5 Na+ [extracellular] + Pi [extracellular] ⇌ 1.5 Na+ [cytosol] + Pi [cytosol]
   Genes: SLC20A1 or SLC20A2
   Evidence: PMID 12759754
   MetaNetX MNXR102875

2673. Transport of Acetylcarnitine from Peroxisomes to Cytosol
   O-acetylcarnitine [peroxisome] → O-acetylcarnitine [cytosol]
   Genes: SLC25A20
   Evidence: PMID 11257506
   MetaNetX MNXR95412 Closed in the default model.

2674. O-Acetylcarnintine Transport into Mitochondria via Diffusion, EC 3.1.3.2
   O-acetylcarnitine [cytosol] → O-acetylcarnitine [mitochondria]
   Genes: SLC25A20
   Evidence: PMID 14598172, 977593
   MetaNetX MNXR95412 Closed in the default model.

2675. Transport of O-Acetylcarnitine
   Na+ [cytosol] + O-acetylcarnitine [cytosol] ⇌ Na+ [extracellular] + O-acetylcarnitine [extracellular]
   Genes: SLC22A5